L-histidine biosynthesis in an organism or community that the file does not name
Subsystem of SGB_010 (petemeng/metagenomics-best-practices), a genome-scale metabolic model of an organism or community that the file does not name. It holds 11 reactions and 8 genes.

- ATP + PRPP -> PPi + H+ + Phosphoribosyl-ATP in the cytosol. 1-(5-phospho-D-ribosyl)-ATP:diphosphate phospho-alpha-D-ribosyl-transferase (EC 2.4.2.17), encoded by SGB_010__k141_19177_16.
- H2O + Phosphoribosyl-ATP -> PPi + 2 H+ + Phosphoribosyl-AMP in the cytosol. Phosphoribosyl-ATP pyrophosphohydrolase (EC 3.6.1.31), no gene assigned.
- H2O + Phosphoribosyl-AMP <-> phosphoribosylformiminoaicar-phosphate in the cytosol. 1-(5-phospho-D-ribosyl)-AMP 1,6-hydrolase (EC 3.5.4.19), encoded by SGB_010__k141_47662_11.
- H+ + phosphoribosylformiminoaicar-phosphate <-> phosphoribulosylformimino-AICAR-phosphate in the cytosol. N-(5'-Phospho-D-ribosylformimino)-5-amino-1- (5''-phospho-D-ribosyl)-4-imidazolecarboxamide ketol-isomerase (EC 5.3.1.16), encoded by SGB_010__k141_19177_185.
- 2 H+ + L-Glutamate + D-erythro-imidazol-glycerol-phosphate + AICAR <-> L-Glutamine + phosphoribulosylformimino-AICAR-phosphate in the cytosol. Imidazole-glycerol-3-phosphate synthase (EC 4.3.2.10), encoded by SGB_010__k141_7626_103 and SGB_010__k141_7626_201.
- H2O + L-histidinol-phosphate -> Phosphate + L-Histidinol in the cytosol. L-Histidinol-phosphate phosphohydrolase (EC 3.1.3.15), no gene assigned.
- H2O + 2 NAD + L-Histidinol -> 3 H+ + 2 NADH + L-Histidine in the cytosol. L-Histidinol:NAD+ oxidoreductase (EC 1.1.1.23), encoded by SGB_010__k141_47662_38.
- NAD + L-Histidinol <-> H+ + NADH + L-Histidinal in the cytosol. L-Histidinol:NAD+ oxidoreductase (EC 1.1.1.23), encoded by SGB_010__k141_47662_38.
- H2O + NAD + L-Histidinal -> 2 H+ + NADH + L-Histidine in the cytosol. L-Histidinal:NAD+ oxidoreductase (EC 1.1.1.23), encoded by SGB_010__k141_47662_38.
- 2-Oxoglutarate + L-histidinol-phosphate <-> L-Glutamate + imidazole acetol-phosphate in the cytosol. 5-Amino-2-oxopentanoate:2-oxoglutarate aminotransferase (EC 2.6.1.9), encoded by SGB_010__k141_30050_27.
- D-erythro-imidazol-glycerol-phosphate -> H2O + imidazole acetol-phosphate in the cytosol. D-erythro-1-(Imidazol-4-yl)glycerol 3-phosphate hydro-lyase (EC 4.2.1.19), encoded by SGB_010__k141_4887_107.